One subsystem of SoFBA (taritkonuntakiet/dphil-fba-models), a genome-scale metabolic model of an organism or community that the file does not name: 8 reactions and 14 genes.

- SER + ACETYL-COA → CO-A + ACETYLSERINE in the compartment p. SERINE-O-ACETTRAN-RXN:Serine O-acetyltransferase (EC 2.3.1.30), encoded by (SOLYC12G008780.1) or (SOLYC02G082850.2) or (SOLYC07G065340.1) or (SOLYC10G006040.1).
- HS + ACETYLSERINE → CYS + ACET in the compartment p. ACSERLY-RXN:Cysteine synthase (EC 2.5.1.47), encoded by (SOLYC08G014340.2) or (SOLYC10G012370.2) or (SOLYC01G097930.2) or (SOLYC01G097940.1) or (SOLYC01G097920.2) or (SOLYC07G065470.2) or (SOLYC01G097950.2) or (SOLYC04G058120.1) or (SOLYC01G094790.2) or (SOLYC09G082060.2).
- ACETYL-COA + SER → CO-A + ACETYLSERINE in the cytosol. SERINE-O-ACETTRAN-RXN:Serine O-acetyltransferase (EC 2.3.1.30), encoded by (SOLYC12G008780.1) or (SOLYC02G082850.2) or (SOLYC07G065340.1) or (SOLYC10G006040.1).
- 0.15 bHS + ACETYLSERINE + 0.85 HS → 0.15 H+ + ACET + CYS in the cytosol. ACSERLY-RXN:Cysteine synthase (EC 2.5.1.47), encoded by (SOLYC08G014340.2) or (SOLYC10G012370.2) or (SOLYC01G097930.2) or (SOLYC01G097940.1) or (SOLYC01G097920.2) or (SOLYC07G065470.2) or (SOLYC01G097950.2) or (SOLYC04G058120.1) or (SOLYC01G094790.2) or (SOLYC09G082060.2).
- ACETYL-COA + SER → ACETYLSERINE + CO-A in the compartment p. SERINE-O-ACETTRAN-RXN:Serine O-acetyltransferase (EC 2.3.1.30), encoded by (SOLYC12G008780.1) or (SOLYC02G082850.2) or (SOLYC07G065340.1) or (SOLYC10G006040.1).
- ACETYLSERINE + HS → CYS + ACET in the compartment p. ACSERLY-RXN:Cysteine synthase (EC 2.5.1.47), encoded by (SOLYC08G014340.2) or (SOLYC10G012370.2) or (SOLYC01G097930.2) or (SOLYC01G097940.1) or (SOLYC01G097920.2) or (SOLYC07G065470.2) or (SOLYC01G097950.2) or (SOLYC04G058120.1) or (SOLYC01G094790.2) or (SOLYC09G082060.2).
- SER + ACETYL-COA → ACETYLSERINE + CO-A in the cytosol. SERINE-O-ACETTRAN-RXN:Serine O-acetyltransferase (EC 2.3.1.30), encoded by (SOLYC12G008780.1) or (SOLYC02G082850.2) or (SOLYC07G065340.1) or (SOLYC10G006040.1).
- 0.15 bHS + 0.85 HS + ACETYLSERINE → CYS + ACET + 0.15 H+ in the cytosol. ACSERLY-RXN:Cysteine synthase (EC 2.5.1.47), encoded by (SOLYC08G014340.2) or (SOLYC10G012370.2) or (SOLYC01G097930.2) or (SOLYC01G097940.1) or (SOLYC01G097920.2) or (SOLYC07G065470.2) or (SOLYC01G097950.2) or (SOLYC04G058120.1) or (SOLYC01G094790.2) or (SOLYC09G082060.2).

Genes: SOLYC12G008780.1, SOLYC02G082850.2, SOLYC07G065340.1, SOLYC10G006040.1, SOLYC08G014340.2, SOLYC10G012370.2, SOLYC01G097930.2, SOLYC01G097940.1, SOLYC01G097920.2, SOLYC07G065470.2, SOLYC01G097950.2, SOLYC04G058120.1, SOLYC01G094790.2, SOLYC09G082060.2

Subsystem: cysteine biosynthesis I